AGORA2 Bacillus mycoides VD078: Phenylalanine metabolism
Organism: Bacillus mycoides VD078
18 reactions and 40 genes.

reaction | equation | compartment | EC | gene rule | PMID
3-deoxy-D-arabino-heptulosonate 7-phosphate synthetase | D-Erythrose 4-phosphate + H2O + Phosphoenolpyruvate -> 2-Dehydro-3-deoxy-D-arabino-heptonate 7-phosphate + phosphate | cytosol | 4.1.2.15 | unknown gene and III_RS12670 and unknown gene | -
3-dehydroquinate synthase | 2-Dehydro-3-deoxy-D-arabino-heptonate 7-phosphate -> 3-Dehydroquinate + phosphate | cytosol | 4.2.3.4 | III_RS18995 or WP_002011826.1 | -
3-dehydroquinate dehydratase, irreversible | 3-Dehydroquinate -> 3-Dehydroshikimate + H2O | cytosol | 4.2.1.10 | III_RS06510 or WP_002015049.1 | -
3-Dehydroshikimate hydro-lyase | 3-Dehydroshikimate -> Protocatechuate + H2O | cytosol | 4.2.1.118 | WP_002126948.1 | -
shikimate dehydrogenase | 3-Dehydroshikimate + H+ + NADPH <-> NADP+ + Shikimate | cytosol | 1.1.1.25 | III_RS05850 or WP_002015222.1 | -
shikimate kinase | ATP + Shikimate -> ADP + H+ + Shikimate 5-phosphate | cytosol | 2.7.1.71 | 1053227.3.1276_1.peg | -
3-phosphoshikimate 1-carboxyvinyltransferase | Phosphoenolpyruvate + Shikimate 5-phosphate <-> 5-O-(1-Carboxyvinyl)-3-phosphoshikimate + phosphate | cytosol | 2.5.1.19 | 1053227.3.2599.peg or 1053227.3.3927.peg | -
chorismate synthase | 5-O-(1-Carboxyvinyl)-3-phosphoshikimate -> chorismate + phosphate | cytosol | 4.2.3.5 | 1053227.3.2596_9.peg or 1053227.3.3931_9.peg | -
chorismate mutase | chorismate -> Prephenate | cytosol | 5.4.99.5 | 1053227.3.2182_10.peg or 1053227.3.2595_10.peg or 1053227.3.850_10.peg | -
L-arogenate aminotransferase | L-Arogenate + 2-Oxoglutarate <-> L-glutamate + Prephenate | cytosol | - | III_RS19775 or WP_002168835.1 | -
Phenylalanine Transaminase | 2-Oxoglutarate + L-phenylalanine <-> L-glutamate + keto-phenylpyruvate | cytosol | 2.6.1.1, 2.6.1.42, 2.6.1.5, 2.6.1.57, 2.6.1.58, 2.6.1.9 | 1053227.3.1767_21.peg or 1053227.3.2283_21.peg or 1053227.3.2488_21.peg or 1053227.3.2597_17_20.peg or 1053227.3.2597_17_20.peg or 1053227.3.2824_21.peg or 1053227.3.2875_21.peg or 1053227.3.2944_21.peg or 1053227.3.2955_21.peg or 1053227.3.3508_21.peg or 1053227.3.3899_16_21.peg or 1053227.3.3899_16_21.peg or 1053227.3.3929_17_20.peg or 1053227.3.3929_17_20.peg or 1053227.3.625_21.peg | -
D-Phenylalanine:2-oxoglutarate aminotransferase | 2-Oxoglutarate + D-Phenylalanine <-> D-Glutamate + keto-phenylpyruvate | cytosol | - | WP_002167373.1 or WP_002168469.1 | -
Phenylpyruvate:Oxygen Oxidoreductase (Hydroxylating, Decarboxylating) | O2 + keto-phenylpyruvate -> 2-Hydroxyphenylacetate + CO2 | cytosol | 1.13.11.27 | (WP_002124802.1 or III_RS25035) or (WP_002124802.1 or III_RS25035) | -
L-arogenate:2-oxoglutarate aminotransferase | L-Arogenate + Oxaloacetate <-> L-aspartate + Prephenate | cytosol | 2.6.1.57 | 1053227.3.1767_21.peg or 1053227.3.2283_21.peg or 1053227.3.2488_21.peg or 1053227.3.2597_17_20.peg or 1053227.3.2597_17_20.peg or 1053227.3.2824_21.peg or 1053227.3.2875_21.peg or 1053227.3.2944_21.peg or 1053227.3.2955_21.peg or 1053227.3.3508_21.peg or 1053227.3.3899_16_21.peg or 1053227.3.3899_16_21.peg or 1053227.3.3929_17_20.peg or 1053227.3.3929_17_20.peg or 1053227.3.625_21.peg | -
prephenate dehydratase | H+ + Prephenate -> CO2 + H2O + keto-phenylpyruvate | cytosol | 4.2.1.51 | 1053227.3.1079_13.peg | -
3,4-dihydroxy-L-phenylalanine:oxygen oxidoreductase (deaminating) | 2 L-dopa <-> 2 3-(4-hydroxyphenyl)pyruvate + 2 Ammonium | cytosol | - | WP_002140949.1 | -
HMR_6802 | N-methyltyraminium + S-Adenosyl-L-methionine -> Hordenine + S-Adenosyl-L-homocysteine + H+ | cytosol | 2.1.1.- | III_RS20520 or WP_002168897.1 | -
L-Phenylalanine ammonia-lyase | L-phenylalanine <-> trans-Cinnamate + Ammonium | cytosol | - | III_RS09395 or WP_002033511.1 | -

Genes: 1053227.3.2182_10.peg, 1053227.3.2595_10.peg, 1053227.3.850_10.peg, 1053227.3.2596_9.peg, 1053227.3.3931_9.peg, III_RS12670, WP_002140949.1, III_RS18995, WP_002011826.1, III_RS06510, WP_002015049.1, WP_002126948.1, III_RS20520, WP_002168897.1, III_RS19775, WP_002168835.1, 1053227.3.1767_21.peg, 1053227.3.2283_21.peg, 1053227.3.2488_21.peg, 1053227.3.2597_17_20.peg, 1053227.3.2824_21.peg, 1053227.3.2875_21.peg, 1053227.3.2944_21.peg, 1053227.3.2955_21.peg, 1053227.3.3508_21.peg, 1053227.3.3899_16_21.peg, 1053227.3.3929_17_20.peg, 1053227.3.625_21.peg, WP_002167373.1, WP_002168469.1, 1053227.3.1079_13.peg, WP_002124802.1, III_RS25035, 1053227.3.2599.peg, 1053227.3.3927.peg, III_RS09395, WP_002033511.1, III_RS05850, WP_002015222.1, 1053227.3.1276_1.peg